Pseudomonas putida KT2440 (jmcamza/biotech-strains-gems): Pyrimidine catabolism
Organism: Pseudomonas putida KT2440
3 reactions and 2 genes.
The model file names no subsystems; reactions are grouped by the subsystem or pathway that their identifiers have in BiGG, VMH, KEGG or MetaCyc, so a group may be only a fragment of its pathway.

1. Dihydropyrimidinase (5,6-dihydrouracil) (DHPM1), EC 3.5.2.2
   5,6-dihydrouracil + H2O -> H+ + N-Carbamoyl-beta-alanine  (cytosol)

2. B-ureidopropionase (UPPN), EC 3.5.1.6
   2 H+ + H2O + N-Carbamoyl-beta-alanine -> Beta-Alanine + CO2 + Ammonium  (cytosol)
   Genes: NP_742776.1

3. Dihydrouracil dehydrogenase (NADP) (DURAD), EC 1.3.1.2
   5,6-dihydrouracil + NADP+ <-> H+ + NADPH + Uracil  (cytosol)
   Genes: NP_746165.1